One subsystem of TBepi2754_SEED_model (celawson87/reverseEcology), a genome-scale metabolic model of an organism or community that the file does not name: 7 reactions and 7 genes.
The model file names no subsystems; reactions are grouped by the subsystem or pathway that their identifiers have in BiGG, VMH, KEGG or MetaCyc, so a group may be only a fragment of its pathway.

reaction | equation | compartment | EC | gene rule | PMID
Acetyl-CoA:D-glucosamine-1-phosphate N-acetyltransferase | D-Glucosamine1-phosphate + Acetyl-CoA → H+ + N-Acetyl-D-glucosamine1-phosphate + CoA | cytosol_0 | 2.3.1.4 | kb|g.261652.CDS.700 and kb|g.261652.CDS.700 | -
UTP:N-acetyl-alpha-D-glucosamine-1-phosphate uridylyltransferase | N-Acetyl-D-glucosamine1-phosphate + UTP ⇌ PPi + UDP-N-acetylglucosamine | cytosol_0 | 2.7.7.23 | kb|g.261652.CDS.700 and kb|g.261652.CDS.700 | -
Phosphoenolpyruvate:UDP-N-acetyl-D-glucosamine | Phosphoenolpyruvate + UDP-N-acetylglucosamine ⇌ UDP-N-acetylglucosamine enolpyruvate + H+ + Phosphate | cytosol_0 | 2.5.1.7 | kb|g.261652.CDS.830 | -
UDP-N-acetylmuramate:NADP+ oxidoreductase | UDP-MurNAc + NADP ⇌ UDP-N-acetylglucosamine enolpyruvate + H+ + NADPH | cytosol_0 | 1.1.1.158 | kb|g.261652.CDS.157 | -
UDP-N-acetyl-D-glucosamine 4-epimerase | UDP-N-acetylglucosamine ⇌ UDP-N-acetyl-D-galactosamine | cytosol_0 | 5.1.3.7 | kb|g.261652.CDS.990 | -
N-Acetyl-D-glucosamine-6-phosphate amidohydrolase | H2O + N-Acetyl-D-glucosamine 6-phosphate ⇌ Acetate + D-Glucosamine phosphate | cytosol_0 | 3.5.1.25 | kb|g.261652.CDS.476 | -
D-Glucosamine-6-phosphate ketol-isomerase(deaminating) | H2O + D-Glucosamine phosphate → NH3 + D-fructose-6-phosphate | cytosol_0 | 3.5.99.6 | kb|g.261652.CDS.478 or kb|g.261652.CDS.1046 | -

Subsystem: Amino sugar and nucleotide sugar metabolism